Cardiolipin Biosynthesis CL(16:0/18:4(6Z,9Z,12Z,15Z)/18:1(9Z)/20:2(11Z,14Z)) (SMP0206729)

Organism: Homo sapiens
Category: Metabolic

Description
Cardiolipin (CL) is an important component of the inner mitochondrial membrane where it constitutes about 20% of the total lipid composition. It is essential for the optimal function of numerous enzymes that are involved in mitochondrial energy metabolism (Wikipedia). Cardiolipin biosynthesis occurs mainly in the mitochondria, but there also exists an alternative synthesis route for CDP-diacylglycerol that takes place in the endoplasmic reticulum. This second route may supplement this pathway. All membrane-localized enzymes are coloured dark green in the image. First, dihydroxyacetone phosphate (or glycerone phosphate) from glycolysis is used by the cytosolic enzyme glycerol-3-phosphate dehydrogenase [NAD(+)] to synthesize sn-glycerol 3-phosphate. Second, the mitochondrial outer membrane enzyme glycerol-3-phosphate acyltransferase esterifies an acyl-group to the sn-1 position of sn-glycerol 3-phosphate to form 1-acyl-sn-glycerol 3-phosphate (lysophosphatidic acid or LPA). Third, the enzyme 1-acyl-sn-glycerol-3-phosphate acyltransferase converts LPA into phosphatidic acid (PA or 1,2-diacyl-sn-glycerol 3-phosphate) by esterifying an acyl-group to the sn-2 position of the glycerol backbone. PA is then transferred to the inner mitochondrial membrane to continue cardiolipin synthesis. Fourth, magnesium-dependent phosphatidate cytidylyltransferase catalyzes the conversion of PA into CDP-diacylglycerol. Fifth, CDP-diacylglycerol--glycerol-3-phosphate 3-phosphatidyltransferase synthesizes phosphatidylglycerophosphate (PGP). Sixth, phosphatidylglycerophosphatase and protein-tyrosine phosphatase dephosphorylates PGP to form phosphatidylglycerol (PG). Last, cardiolipin synthase catalyzes the synthesis of cardiolipin by transferring a phosphatidyl group from a second CDP-diacylglycerol to PG. It requires a divalent metal cation cofactor.

Reactions among these elements
1. Dihydroxyacetone phosphate + NADH => Glycerol 3-phosphate + NAD; catalyst: Glycerol-3-phosphate dehydrogenase [NAD(+)], cytoplasmic (GPD1)
2. LysoPA(16:0/0:0) + Stearidonoyl-CoA => Coenzyme A + PA(16:0/18:4(6Z,9Z,12Z,15Z)); catalyst: 1-Acyl-sn-glycerol-3-phosphate acyltransferase epsilon

Proteins
Glycerol-3-phosphate dehydrogenase [NAD(+)], cytoplasmic (GPD1, P21695); 1-Acyl-sn-glycerol-3-phosphate acyltransferase epsilon (AGPAT5, Q9NUQ2); Phosphatidate cytidylyltransferase 2 (CDS2, O95674); CDP-diacylglycerol--glycerol-3-phosphate 3-phosphatidyltransferase, mitochondrial (PGS1, Q32NB8); Phosphatidylglycerophosphatase and protein-tyrosine phosphatase 1 (PTPMT1, Q8WUK0); Cardiolipin synthase (CRLS1, Q9UJA2); Glycerol-3-phosphate acyltransferase

Genes in the diagram
GPAM

Metabolites
Coenzyme A; Cytidine monophosphate; Cytidine triphosphate; Dihydroxyacetone phosphate; Glycerol 3-phosphate; Hydrogen Ion; LysoPA(16:0/0:0); NAD; NADH; PA(16:0/18:4(6Z,9Z,12Z,15Z)); PG(16:0/16:0); Phosphate; Pyrophosphate; Stearidonoyl-CoA; Water

References
PMID 16678169, PMID 21173190, PMID 22409430, PMID 16460752, PMID 24549054, PMID 7772607, PMID 14702039, PMID 17974005